Aminobenzoate degradation in Emergencia timonensis (metagenomic species pangenome msp_0104)
Subsystem of Gut microbiome atlas model msp_0104, a genome-scale metabolic model of Emergencia timonensis (metagenomic species pangenome msp_0104). It holds 7 reactions.
The model file names no subsystems; reactions are grouped by the subsystem or pathway that their identifiers have in BiGG, VMH, KEGG or MetaCyc, so a group may be only a fragment of its pathway.

1. benzoylformate carboxy-lyase (rxn01294), EC 4.1.1.7
   H+ + Benzoylformate => CO2 + Benzaldehyde  (cytosol)

2. 4-Hydroxybenzoylformate carboxy-lyase (rxn01933), EC 4.1.1.7
   H+ + 4-Hydroxybenzoylformate => CO2 + p-Hydroxybenzaldehyde  (cytosol)

3. 4-Nitrophenyl phosphate phosphohydrolase (rxn02166), EC 3.1.3.1, 3.1.3.2, 3.1.3.41
   H2O + 4-Nitrophenyl phosphate => Phosphate + H+ + PNP  (cytosol)

4. NADPH:p-benzoquinone oxidoreductase (rxn03558), EC 1.6.5.6, 1.6.5.2
   NADPH + H+ + Chinone => NADP + Quinol  (cytosol)

5. Acylamide aminohydrolase (rxn03869), EC 3.5.1.4
   H2O + Benzamide => NH3 + Benzoate  (cytosol)

6. Nitrile aminohydrolase (rxn03870), EC 3.5.5.1
   2 H2O + Cyanobenzene <=> NH3 + Benzoate  (cytosol)

7. 3-hydroxy-5-oxohexanoyl-CoA:acetate CoA-transferase (rxn07623), EC 2.8.3.8
   Acetyl-CoA + 3-Hydroxy-5-oxohexanoate <=> Acetate + 3-Hydroxy-5-oxohexanoyl-CoA  (cytosol)